Riboflavin metabolism in Campylobacter rectus
Subsystem of 203.100 (emmamglass/Bacterial_Pathogens_GENRE_Database), a genome-scale metabolic model of Campylobacter rectus. It holds 9 reactions and 7 genes.
The model file names no subsystems; reactions are grouped by the subsystem or pathway that their identifiers have in BiGG, VMH, KEGG or MetaCyc, so a group may be only a fragment of its pathway.
Identifiers like crx:CRECT_1265 are KEGG genes, often of other species, which seem to stand in for this genome's matching genes.

- D-Ribulose5-phosphate -> Formate + H+ + 3-4-dihydroxy-2-butanone4-phosphate in the cytosol. 3,4-Dihydroxy-2-butanone 4-phosphate synthase (EC 4.1.99.12), encoded by crx:CRECT_1265.
- 3-4-dihydroxy-2-butanone4-phosphate + 4--1-D-Ribitylamino-5-aminouracil -> 2 H2O + Phosphate + H+ + 6-7-Dimethyl-8--1-D-ribityllumazine in the cytosol. 5-amino-6-(D-ribitylamino)uracil butanedionetransferase (EC 2.5.1.78), encoded by crx:CRECT_1649.
- 2 6-7-Dimethyl-8--1-D-ribityllumazine + H+ -> Riboflavin + 4--1-D-Ribitylamino-5-aminouracil in the cytosol. 6,7-Dimethyl-8-(1-D-ribityl)lumazine:6,7-dimethyl-8-(1-D-ribityl) (EC 2.5.1.9), encoded by crx:CRECT_1779.
- ATP + Riboflavin <-> ADP + FMN in the cytosol. ATP:riboflavin 5'-phosphotransferase (EC 2.7.1.26), encoded by sbr:SY1_23010 or crx:CRECT_0927.
- ATP + FMN -> PPi + FAD in the cytosol. ATP:FMN adenylyltransferase (EC 2.7.7.2), encoded by sbr:SY1_23010 or crx:CRECT_0927.
- 3 H2O + GTP -> 2,5-Diamino-6-(5'-phosphoribosylamino)-4-pyrimidineone + PPi + Formate + 3 H+ in the cytosol. GTP 7,8-8,9-dihydrolase (diphosphate-forming) (EC 3.5.4.25), encoded by crx:CRECT_1265 or crx:CRECT_1832.
- H2O + H+ + 2,5-Diamino-6-(5'-phosphoribosylamino)-4-pyrimidineone -> 5-Amino-6--5-phosphoribosylaminouracil + NH3 in the cytosol. 2,5-Diamino-6-hydroxy-4-(5-phosphoribosylamino)-pyrimidine 2-aminohydrolase (EC 3.5.4.26), encoded by crx:CRECT_0247.
- 5-Amino-6--5-phosphoribitylaminouracil + NADP <-> NADPH + H+ + 5-Amino-6--5-phosphoribosylaminouracil in the cytosol. 5-Amino-6-(5-Phosphoribitylamino)Uracil:Nadp+ 1'-Oxidoreductase (EC 1.1.1.193), encoded by crx:CRECT_0247.
- H2O + 5-Amino-6--5-phosphoribitylaminouracil -> Phosphate + 4--1-D-Ribitylamino-5-aminouracil in the cytosol. 5-amino-6-(5-phosphoribitylamino)uracil phosphatase (EC 3.1.3.-, 3.1.3.104), no gene assigned.

Genes: crx:CRECT_1779, crx:CRECT_1649, crx:CRECT_1265, crx:CRECT_1832, sbr:SY1_23010, crx:CRECT_0927, crx:CRECT_0247